# Metabolic pathways - Candidatus Fermentithermobacillus carboniphilus (part 3 of 3)
KEGG pathway fcz01100
Organism: Candidatus Fermentithermobacillus carboniphilus (Prokaryotes > Bacteria > other Bacillota > Fermentithermobacillus)
Projected from a reference pathway through KEGG orthologs, so not all of it need apply to this organism.
Only part of this genome's gene assignments is listed here.

Further reactions
* L-Serine + Glyoxylate <=> Glycine + Hydroxypyruvate. L-Serine + Pyruvate <=> Hydroxypyruvate + L-Alanine (R00585, EC 2.6.1.51). Catalysed by alanine-glyoxylate transaminase / serine-glyoxylate transaminase / serine-pyruvate transaminase: IMF26_03145.
* Glycine <=> L-2-Amino-3-oxobutanoic acid. Acetyl-CoA + Glycine <=> CoA + L-2-Amino-3-oxobutanoic acid (R00371, EC 2.3.1.29). Catalysed by glycine C-acetyltransferase: IMF26_02850, IMF26_04130.
* Glycine <=> L-Threonine. L-Threonine <=> Glycine + Acetaldehyde (R00751, EC 4.1.2.48). Catalysed by threonine aldolase: ltaE (IMF26_08450).
* L-Threonine <=> L-2-Amino-3-oxobutanoic acid. L-Threonine + NAD+ <=> L-2-Amino-3-oxobutanoic acid + NADH + H+ (R01465, EC 1.1.1.103). Catalysed by threonine 3-dehydrogenase: tdh (IMF26_02855).
* Ammonia <=> Hydroxylamine. Ammonia + NAD+ + H2O <=> Hydroxylamine + NADH + H+ (R00143, EC 1.7.99.1). Catalysed by hydroxylamine reductase: hcp (IMF26_06885).
* Ammonia <=> Carbamoyl phosphate. ATP + Ammonia + HCO3- <=> ADP + Carbamoyl phosphate + H2O (R00150, EC 2.7.2.2). Catalysed by carbamate kinase: arcC (IMF26_00595).
* L-Aspartate <=> D-Aspartate (R00491, EC 5.1.1.13). Catalysed by aspartate racemase: IMF26_11045.
* Acetate <=> Acetyl-CoA. ATP + Acetate + CoA <=> ADP + Acetyl-CoA + Orthophosphate (R00229, EC 6.2.1.13). Catalysed by acetate---CoA ligase (ADP-forming): IMF26_00845.
* (S)-Lactate <=> (R)-Lactate (R01450, EC 5.1.2.1). Catalysed by lactate racemase: larA (IMF26_08770).
* Pyruvate <=> (S)-Lactate. (S)-Lactate + NAD+ <=> Pyruvate + NADH + H+ (R00703, EC 1.1.1.27). Catalysed by L-lactate dehydrogenase: IMF26_01560.
* L-Cysteate <=> 3-Sulfopyruvate. L-Cysteate + 2-Oxoglutarate <=> 3-Sulfopyruvate + L-Glutamate (R02433, EC 2.6.1.1). Catalysed by aspartate aminotransferase: IMF26_03095.
* D-Alanine <=> D-Alanyl-D-alanine. ATP + 2 D-Alanine <=> ADP + Orthophosphate + D-Alanyl-D-alanine (R01150, EC 6.3.2.4). Catalysed by D-alanine-D-alanine ligase: IMF26_00190, IMF26_03640, IMF26_05455, IMF26_05715.
* D-Cysteine <=> Pyruvate. D-Cysteine + H2O <=> Hydrogen sulfide + Ammonia + Pyruvate (R01874, EC 4.4.1.15). Catalysed by D-cysteine desulfhydrase: IMF26_07875.
* 3-Sulfinylpyruvate <=> 3-Sulfino-L-alanine. 3-Sulfino-L-alanine + 2-Oxoglutarate <=> 3-Sulfinylpyruvate + L-Glutamate (R02619, EC 2.6.1.1). Catalysed by aspartate aminotransferase: IMF26_03095.
* L-Cysteine + [Enzyme]-cysteine <=> [Enzyme]-S-sulfanylcysteine. [Enzyme]-cysteine + L-Cysteine <=> [Enzyme]-S-sulfanylcysteine + L-Alanine (R07460, EC 2.8.1.7). Catalysed by cysteine desulfurase: IMF26_00860, nifS (IMF26_07995).
* Pyruvate <=> (R)-Lactate. (R)-Lactate + 2 NAD+ + 2 Reduced ferredoxin <=> Pyruvate + 2 NADH + 2 Oxidized ferredoxin (R13049, EC 1.1.1.436). Catalysed by lactate dehydrogenase (NAD+,ferredoxin) subunit LctD: IMF26_09255; lactate dehydrogenase (NAD+,ferredoxin) subunit LctC: IMF26_09250; lactate dehydrogenase (NAD+,ferredoxin) subunit LctB: IMF26_09245.
* Pyruvate <=> (S)-Lactate. (S)-Lactate + 2 NAD+ + 2 Reduced ferredoxin <=> Pyruvate + 2 NADH + 2 Oxidized ferredoxin (R13050, EC 1.1.1.436). Catalysed by lactate dehydrogenase (NAD+,ferredoxin) subunit LctD: IMF26_09255; lactate dehydrogenase (NAD+,ferredoxin) subunit LctC: IMF26_09250; lactate dehydrogenase (NAD+,ferredoxin) subunit LctB: IMF26_09245.
* Mercaptopyruvate <=> L-Cysteine. L-Cysteine + 2-Oxoglutarate <=> Mercaptopyruvate + Glutamate (R00896, EC 2.6.1.1). Catalysed by aspartate aminotransferase: IMF26_03095.
* Phosphoenolpyruvate <=> Pyruvate. Nucleoside triphosphate + Pyruvate <=> NDP + Phosphoenolpyruvate (R02320, EC 2.7.1.40). Catalysed by pyruvate kinase: pyk.
* Oxaloacetate <=> Pyruvate. Oxaloacetate + 2 Sodium cation <=> Pyruvate + CO2 + 2 Sodium cation (R12212, EC 7.2.4.2). Catalysed by carboxybiotin decarboxylase: IMF26_03060, IMF26_08625.
* 2-Oxoglutarate <=> Succinyl-CoA. 2-Oxoglutarate + CoA + NAD+ <=> Succinyl-CoA + CO2 + NADH + H+ (R08549, EC 1.2.1.105). Catalysed by dihydrolipoyl dehydrogenase: lpdA.
* D-Glutamate <=> D-Glutamine. D-Glutamine + H2O <=> D-Glutamate + Ammonia (R01579, EC 3.5.1.2). Catalysed by phosphoribosylformylglycinamidine synthase subunit PurQ / glutaminase: purQ.
* 6-Deoxy-5-ketofructose 1-phosphate <=> 2-Amino-3,7-dideoxy-D-threo-hept-6-ulosonic acid. L-Aspartate 4-semialdehyde + 6-Deoxy-5-ketofructose 1-phosphate <=> 2-Amino-3,7-dideoxy-D-threo-hept-6-ulosonic acid + Hydroxypyruvaldehyde phosphate (R08568, EC 2.2.1.10). Catalysed by fructose-bisphosphate aldolase / 2-amino-3,7-dideoxy-D-threo-hept-6-ulosonate synthase: IMF26_04705.
* GDP <=> GTP. GTP + Pyruvate <=> GDP + Phosphoenolpyruvate (R00430, EC 2.7.1.40). Catalysed by pyruvate kinase: pyk.
* Guanine <=> GMP. GMP + Diphosphate <=> Guanine + 5-Phospho-alpha-D-ribose 1-diphosphate (R01229, EC 2.4.2.8). Catalysed by hypoxanthine phosphoribosyltransferase: hpt (IMF26_05790).
* Xanthine <=> Xanthosine 5'-phosphate. Xanthosine 5'-phosphate + Diphosphate <=> Xanthine + 5-Phospho-alpha-D-ribose 1-diphosphate (R02142, EC 2.4.2.8). Catalysed by hypoxanthine phosphoribosyltransferase: hpt.
* Xanthosine 5'-phosphate <=> Xanthosine. Xanthosine 5'-phosphate + H2O <=> Xanthosine + Orthophosphate (R02719, EC 3.1.3.5). Catalysed by 5'/3'-nucleotidase: surE.
* dGTP <=> dGMP. dGTP + H2O <=> dGMP + Diphosphate (R01855, EC 3.6.1.-). Catalysed by XTP/dITP diphosphohydrolase: rdgB (IMF26_05275).
* Deoxyguanosine <=> dGMP. dGMP + H2O <=> Deoxyguanosine + Orthophosphate (R01968, EC 3.1.3.5). Catalysed by 5'/3'-nucleotidase: surE.
* Tetrahydrofolate <=> Folinic acid. Folinic acid + L-Glutamate <=> Tetrahydrofolate + N-Formyl-L-glutamate (R03189, EC 2.1.2.5). Catalysed by glutamate formiminotransferase / 5-formyltetrahydrofolate cyclo-ligase: ftcD.
* Folinic acid <=> 5,10-Methenyltetrahydrofolate. ATP + Folinic acid + H+ <=> ADP + Orthophosphate + 5,10-Methenyltetrahydrofolate (R02301, EC 6.3.3.2). Catalysed by glutamate formiminotransferase / 5-formyltetrahydrofolate cyclo-ligase: ftcD.
* Tetrahydrofolate <=> 5,10-Methenyltetrahydrofolate. 5'-Phosphoribosylglycinamide + 5,10-Methenyltetrahydrofolate + H2O <=> 5'-Phosphoribosyl-N-formylglycinamide + Tetrahydrofolate (R04326, EC 2.1.2.2). Catalysed by phosphoribosylglycinamide formyltransferase 1: IMF26_05770.
* dATP <=> dADP. dATP + Pyruvate <=> dADP + Phosphoenolpyruvate (R01138, EC 2.7.1.40). Catalysed by pyruvate kinase: pyk.
* dAMP <=> Deoxyadenosine. dAMP + H2O <=> Deoxyadenosine + Orthophosphate (R02088, EC 3.1.3.5). Catalysed by 5'/3'-nucleotidase: surE.
* Cob(I)yrinate a,c diamide <=> Adenosyl cobyrinate a,c diamide. Cob(I)yrinate a,c diamide + ATP <=> Adenosyl cobyrinate a,c diamide + Triphosphate (R05220, EC 2.5.1.17). Catalysed by cob(I)alamin adenosyltransferase: cobO.
* IMP <=> Hypoxanthine. IMP + Diphosphate <=> Hypoxanthine + 5-Phospho-alpha-D-ribose 1-diphosphate (R01132, EC 2.4.2.8). Catalysed by hypoxanthine phosphoribosyltransferase: hpt.
* Dimethylallyl diphosphate <=> tRNA containing 6-isopentenyladenosine. Dimethylallyl diphosphate + tRNA adenine <=> Diphosphate + tRNA containing 6-isopentenyladenosine (R01122, EC 2.5.1.75). Catalysed by tRNA dimethylallyltransferase: miaA (IMF26_00935).
* 3-Methyl-2-oxobutanoic acid <=> L-Valine. L-Valine + H2O + NAD+ <=> 3-Methyl-2-oxobutanoic acid + Ammonia + NADH + H+ (R01434, EC 1.4.1.9). Catalysed by leucine dehydrogenase: IMF26_02230.
* 2-Oxobutanoate <=> Propanoyl-CoA. 2 Oxidized ferredoxin + 2-Oxobutanoate + CoA <=> 2 Reduced ferredoxin + Propanoyl-CoA + CO2 + 2 H+ (R01199, EC 1.2.7.1). Catalysed by pyruvate ferredoxin oxidoreductase alpha subunit: porA; pyruvate ferredoxin oxidoreductase beta subunit: IMF26_06925; pyruvate ferredoxin oxidoreductase delta subunit: IMF26_06935; pyruvate ferredoxin oxidoreductase gamma subunit: IMF26_06940.
* (S)-3-Methyl-2-oxopentanoic acid <=> L-Isoleucine. L-Isoleucine + NAD+ + H2O <=> (S)-3-Methyl-2-oxopentanoic acid + Ammonia + NADH + H+ (R02196, EC 1.4.1.9). Catalysed by leucine dehydrogenase: IMF26_02230.
* D-Fructose 1-phosphate <=> Glycerone phosphate. D-Fructose 1-phosphate <=> Glycerone phosphate + D-Glyceraldehyde (R02568, EC 4.1.2.13). Catalysed by fructose 1,6-bisphosphate aldolase/phosphatase: IMF26_10595; fructose-bisphosphate aldolase, class II: IMF26_04700, IMF26_09105; fructose-bisphosphate aldolase / 2-amino-3,7-dideoxy-D-threo-hept-6-ulosonate synthase: IMF26_04705.
* D-Mannose <=> D-Mannose 6-phosphate. Protein N(pi)-phospho-L-histidine + D-Mannose <=> Protein histidine + D-Mannose 6-phosphate (R02630, EC 2.7.1.191). Catalysed by mannose PTS system EIID component: IMF26_04810.
* CTP <=> CMP. CTP + H2O <=> CMP + Diphosphate (R00515, EC 3.6.1.-). Catalysed by nucleoside triphosphate pyrophosphatase: maf (IMF26_08055).
* CMP <=> Cytidine. CMP + H2O <=> Cytidine + Orthophosphate (R00511, EC 3.1.3.5). Catalysed by 5'/3'-nucleotidase: surE.
* dUDP <=> dUMP. ATP + dUMP <=> ADP + dUDP (R02098, EC 2.7.4.9). Catalysed by dTMP kinase: tmk.
* L-Lysine <=> (3S)-3,6-Diaminohexanoate (R00461, EC 5.4.3.2). Catalysed by lysine 2,3-aminomutase: ablA (IMF26_07305).
* (3S)-3,6-Diaminohexanoate <=> (3S,5S)-3,5-Diaminohexanoate (R03275, EC 5.4.3.3). Catalysed by beta-lysine 5,6-aminomutase alpha subunit: IMF26_07320; beta-lysine 5,6-aminomutase beta subunit: IMF26_07325.
* (3S,5S)-3,5-Diaminohexanoate <=> (S)-5-Amino-3-oxohexanoic acid. (3S,5S)-3,5-Diaminohexanoate + H2O + NAD+ <=> (S)-5-Amino-3-oxohexanoic acid + Ammonia + NADH + H+ (R03349, EC 1.4.1.11). Catalysed by L-erythro-3,5-diaminohexanoate dehydrogenase: IMF26_07300.
* 5-Aminopentanoate <=> D-Proline (R02825, EC 1.4.1.12). Catalysed by 2,4-diaminopentanoate dehydrogenase: IMF26_05985.
* Glutaconyl-1-CoA <=> Crotonoyl-CoA. Glutaconyl-1-CoA <=> Crotonoyl-CoA + CO2 (R03028, EC 1.3.8.6, 7.2.4.5). Catalysed by carboxybiotin decarboxylase: IMF26_03060, IMF26_08625.
* D-Lysine <=> (2R,5S)-2,5-Diaminohexanoate (R02852, EC 5.4.3.3). Catalysed by beta-lysine 5,6-aminomutase alpha subunit: IMF26_07320; beta-lysine 5,6-aminomutase beta subunit: IMF26_07325.
* (2R,5S)-2,5-Diaminohexanoate <=> 2-Amino-5-oxohexanoate. (2R,5S)-2,5-Diaminohexanoate + H2O + NAD+ <=> 2-Amino-5-oxohexanoate + Ammonia + NADH + H+ (R04687, EC 1.4.1.12). Catalysed by 2,4-diaminopentanoate dehydrogenase: IMF26_05985.
* (2R,5S)-2,5-Diaminohexanoate <=> 2-Amino-5-oxohexanoate. (2R,5S)-2,5-Diaminohexanoate + H2O + NADP+ <=> 2-Amino-5-oxohexanoate + Ammonia + NADPH + H+ (R04688, EC 1.4.1.12). Catalysed by 2,4-diaminopentanoate dehydrogenase: IMF26_05985.
* L-Serine <=> Dehydroalanine. L-Serine <=> Dehydroalanine + H2O (R00590, EC 4.3.1.17). Catalysed by L-serine dehydratase: sdaAB, sdaAA.
* Chitobiose <=> N-Acetyl-D-glucosamine. Chitobiose + H2O <=> 2 N-Acetyl-D-glucosamine (R00022, EC 3.2.1.52). Catalysed by beta-N-acetylhexosaminidase: nagZ (IMF26_02630).
* Protoporphyrin <=> Magnesium protoporphyrin. ATP + Protoporphyrin + Magnesium cation + H2O <=> ADP + Orthophosphate + Magnesium protoporphyrin + 2 H+ (R03877, EC 6.6.1.1). Catalysed by magnesium chelatase subunit D: IMF26_03430.
* alpha-D-Ribose 1-phosphate <=> D-Ribose 5-phosphate (R01057, EC 5.4.2.2, 5.4.2.7). Catalysed by phosphopentomutase: IMF26_02895, IMF26_04840; phosphomannomutase / phosphoglucomutase: IMF26_00635, IMF26_06530.
* UMP <=> UTP. UTP + H2O <=> UMP + Diphosphate (R00662, EC 3.6.1.-). Catalysed by nucleoside triphosphate pyrophosphatase: maf.
* UMP <=> Uridine. UMP + H2O <=> Uridine + Orthophosphate (R00963, EC 3.1.3.5). Catalysed by 5'/3'-nucleotidase: surE.
* UMP <=> Uracil. UMP + Diphosphate <=> Uracil + 5-Phospho-alpha-D-ribose 1-diphosphate (R00966, EC 2.4.2.9). Catalysed by pyrimidine operon attenuation protein / uracil phosphoribosyltransferase: pyrR (IMF26_00680).
* Thiamin diphosphate <=> Thiamin monophosphate. Thiamin diphosphate + H2O <=> Thiamin monophosphate + Orthophosphate (R00615, EC 3.6.1.-). Catalysed by ribosome biogenesis GTPase / thiamine phosphate phosphatase: rsgA.
* Undecaprenyl-diphospho-N-acetylmuramoyl-L-alanyl-D-glutamyl-meso-2,6-diaminopimeloyl-D-alanyl-D-alanine <=> Undecaprenyl-diphospho-N-acetylmuramoyl-(N-acetylglucosamine)-L-alanyl-D-glutamyl-meso-2,6-diaminopimeloyl-D-alanyl-D-alanine. Undecaprenyl-diphospho-N-acetylmuramoyl-L-alanyl-D-glutamyl-meso-2,6-diaminopimeloyl-D-alanyl-D-alanine + UDP-N-acetyl-alpha-D-glucosamine <=> Undecaprenyl-diphospho-N-acetylmuramoyl-(N-acetylglucosamine)-L-alanyl-D-glutamyl-meso-2,6-diaminopimeloyl-D-alanyl-D-alanine + UDP (R05032, EC 2.4.1.227). Catalysed by UDP-N-acetylglucosamine--N-acetylmuramyl-(pentapeptide) pyrophosphoryl-undecaprenol N-acetylglucosamine transferase: murG (IMF26_10965).
* O-Succinyl-L-homoserine <=> 2-Oxobutanoate. O-Succinyl-L-homoserine + H2O <=> 2-Oxobutanoate + Succinate + Ammonia (R00999, EC 2.5.1.48). Catalysed by cystathionine gamma-synthase: IMF26_09530.
* O-Succinyl-L-homoserine <=> L-Homocysteine. O-Succinyl-L-homoserine + Hydrogen sulfide <=> L-Homocysteine + Succinate (R01288, EC 2.5.1.48). Catalysed by cystathionine gamma-synthase: IMF26_09530.
* Nicotinate D-ribonucleotide <=> Nicotinate D-ribonucleoside. Nicotinate D-ribonucleotide + H2O <=> Nicotinate D-ribonucleoside + Orthophosphate (R03346, EC 3.1.3.5). Catalysed by 5'/3'-nucleotidase: surE.
* dGDP <=> dGTP. dGTP + Pyruvate <=> dGDP + Phosphoenolpyruvate (R01858, EC 2.7.1.40). Catalysed by pyruvate kinase: pyk.
* 4-Methyl-2-oxopentanoate <=> L-Leucine. L-Leucine + H2O + NAD+ <=> 4-Methyl-2-oxopentanoate + Ammonia + NADH + H+ (R01088, EC 1.4.1.9). Catalysed by leucine dehydrogenase: IMF26_02230.
* L-Alanine <=> Pyruvate. L-Alanine + NAD+ + H2O <=> Pyruvate + Ammonia + NADH + H+ (R00396, EC 1.4.1.1). Catalysed by alanine dehydrogenase: ald (IMF26_02185).
* L-Alanine <=> D-Alanine (R00401, EC 5.1.1.1). Catalysed by alanine racemase: alr (IMF26_07085).
* O-Phospho-L-serine <=> L-Cysteine. O-Phospho-L-serine + Hydrogen sulfide <=> L-Cysteine + Orthophosphate (R07274, EC 2.5.1.47). Catalysed by cysteine synthase: cysK.
* dTTP <=> dTMP. dTTP + H2O <=> dTMP + Diphosphate (R11323, EC 3.6.1.-). Catalysed by nucleoside triphosphate pyrophosphatase: maf.
* Thymidine <=> dTMP. dTMP + H2O <=> Thymidine + Orthophosphate (R01569, EC 3.1.3.5). Catalysed by 5'/3'-nucleotidase: surE.
* Biotin <=> Biotinyl-5'-AMP. ATP + Biotin <=> Diphosphate + Biotinyl-5'-AMP (R01074, EC 6.3.4.15). Catalysed by BirA family transcriptional regulator, biotin operon repressor / biotin---[acetyl-CoA-carboxylase] ligase: IMF26_02640.
* Biotinyl-5'-AMP <=> Holo-[carboxylase]. Biotinyl-5'-AMP + Apo-[carboxylase] <=> AMP + Holo-[carboxylase] (R05145, EC 6.3.4.15). Catalysed by BirA family transcriptional regulator, biotin operon repressor / biotin---[acetyl-CoA-carboxylase] ligase: IMF26_02640.
* Molybdoenzyme molybdenum cofactor <=> Guanylyl molybdenum cofactor. Molybdoenzyme molybdenum cofactor + GTP <=> Guanylyl molybdenum cofactor + Diphosphate (R11581, EC 2.7.7.77). Catalysed by molybdenum cofactor guanylyltransferase: IMF26_08560.
* Propanoate <=> Propanoyl-CoA. ATP + Propanoate + CoA <=> ADP + Orthophosphate + Propanoyl-CoA (R00920, EC 6.2.1.13). Catalysed by acetate---CoA ligase (ADP-forming): IMF26_00845.
* D-Tagatose 6-phosphate <=> D-Tagatose 1,6-bisphosphate. D-Tagatose 6-phosphate + ATP <=> D-Tagatose 1,6-bisphosphate + ADP (R03236, EC 2.7.1.11). Catalysed by 6-phosphofructokinase 1: pfkA.
* D-Tagatose 6-phosphate <=> D-Tagatose 1,6-bisphosphate. CTP + D-Tagatose 6-phosphate <=> CDP + D-Tagatose 1,6-bisphosphate (R03237, EC 2.7.1.11). Catalysed by 6-phosphofructokinase 1: pfkA.
* D-Tagatose 6-phosphate <=> D-Tagatose 1,6-bisphosphate. UTP + D-Tagatose 6-phosphate <=> UDP + D-Tagatose 1,6-bisphosphate (R03238, EC 2.7.1.11). Catalysed by 6-phosphofructokinase 1: pfkA.
* D-Tagatose 6-phosphate <=> D-Tagatose 1,6-bisphosphate. ITP + D-Tagatose 6-phosphate <=> IDP + D-Tagatose 1,6-bisphosphate (R03239, EC 2.7.1.11). Catalysed by 6-phosphofructokinase 1: pfkA.
* Putrescine <=> 4-Aminobutyraldehyde. Putrescine + 2-Oxoglutarate <=> 4-Aminobutyraldehyde + L-Glutamate (R01155, EC 2.6.1.82). Catalysed by putrescine aminotransferase: IMF26_03505.
* 3,4-Dihydroxymandelaldehyde <=> 3,4-Dihydroxyphenylethyleneglycol. 3,4-Dihydroxyphenylethyleneglycol + NAD+ <=> 3,4-Dihydroxymandelaldehyde + NADH + H+ (R04880, EC 1.1.1.1). Catalysed by alcohol dehydrogenase, propanol-preferring: IMF26_02670.
* Galactitol <=> Galactitol 1-phosphate. Galactitol + Protein N(pi)-phospho-L-histidine <=> Galactitol 1-phosphate + Protein histidine (R05570, EC 2.7.1.200). Catalysed by galactitol PTS system EIIC component: IMF26_02480.
* sn-Glycerol 3-phosphate <=> 1-Acyl-sn-glycerol 3-phosphate. Acyl phosphate + sn-Glycerol 3-phosphate <=> 1-Acyl-sn-glycerol 3-phosphate + Orthophosphate (R12241, EC 2.3.1.275). Catalysed by acyl phosphate:glycerol-3-phosphate acyltransferase: plsY (IMF26_01955).
* 1,2-Diacyl-sn-glycerol <=> Phosphatidate. ATP + 1,2-Diacyl-sn-glycerol <=> ADP + Phosphatidate (R02240, EC 2.7.1.107). Catalysed by diacylglycerol kinase (ATP): IMF26_05420; diacylglycerol kinase (ATP): IMF26_08270.
* N-Acetyl-D-glucosamine 6-phosphate <=> D-Glucosamine 6-phosphate. N-Acetyl-D-glucosamine 6-phosphate + H2O <=> D-Glucosamine 6-phosphate + Acetate (R02059, EC 3.5.1.25). Catalysed by N-acetylglucosamine-6-phosphate deacetylase: nagA (IMF26_09515).
* Phosphatidylglycerophosphate <=> Phosphatidylglycerol. Phosphatidylglycerophosphate + H2O <=> Phosphatidylglycerol + Orthophosphate (R02029, EC 3.1.3.27). Catalysed by phosphatidylglycerophosphatase: IMF26_10680.
* D-Glucose 6-phosphate <=> D-Fructose 6-phosphate (R00771, EC 5.3.1.9). Catalysed by glucose-6-phosphate isomerase, archaeal: IMF26_07795.
* D-Ornithine <=> (2R,4S)-2,4-Diaminopentanoate (R02461, EC 5.4.3.5). Catalysed by D-ornithine 4,5-aminomutase subunit beta: IMF26_05965; D-ornithine 4,5-aminomutase subunit alpha: IMF26_05970.
* (2R,4S)-2,4-Diaminopentanoate <=> 2-Amino-4-oxopentanoic acid. (2R,4S)-2,4-Diaminopentanoate + H2O + NAD+ <=> 2-Amino-4-oxopentanoic acid + Ammonia + NADH + H+ (R04200, EC 1.4.1.12, 1.4.1.26). Catalysed by 2,4-diaminopentanoate dehydrogenase: IMF26_05985.
* (2R,4S)-2,4-Diaminopentanoate <=> 2-Amino-4-oxopentanoic acid. (2R,4S)-2,4-Diaminopentanoate + NADP+ + H2O <=> 2-Amino-4-oxopentanoic acid + NADPH + Ammonia + H+ (R04201, EC 1.4.1.12). Catalysed by 2,4-diaminopentanoate dehydrogenase: IMF26_05985.
* ITP <=> IMP. ITP + H2O <=> IMP + Diphosphate (R00720, EC 3.6.1.66). Catalysed by XTP/dITP diphosphohydrolase: rdgB.
* ITP <=> IDP. ATP + IDP <=> ADP + ITP (R00722, EC 2.7.4.6). Catalysed by nucleoside-diphosphate kinase: ndk.
* Ethanol <=> Acetaldehyde. Ethanol + NAD+ <=> Acetaldehyde + NADH + H+ (R00754, EC 1.1.1.1). Catalysed by alcohol dehydrogenase, propanol-preferring: IMF26_02670.
* D-Ribose <=> D-Ribose 5-phosphate. ATP + D-Ribose <=> ADP + D-Ribose 5-phosphate (R01051, EC 2.7.1.15). Catalysed by ribokinase: rbsK (IMF26_01610).
* Cob(I)alamin <=> Cobamide coenzyme. ATP + Cob(I)alamin <=> Triphosphate + Cobamide coenzyme (R01492, EC 2.5.1.17). Catalysed by cob(I)alamin adenosyltransferase: cobO.
* Deoxycytidine <=> dCMP. dCMP + H2O <=> Deoxycytidine + Orthophosphate (R01664, EC 3.1.3.5). Catalysed by 5'/3'-nucleotidase: surE.
* (R)-S-Lactoylglutathione <=> (R)-Lactate. (R)-S-Lactoylglutathione + H2O <=> Glutathione + (R)-Lactate (R01736, EC 3.1.2.6). Catalysed by hydroxyacylglutathione hydrolase: IMF26_08410.
* O-Acetyl-L-homoserine <=> L-Homocysteine. O-Acetyl-L-homoserine + Thiosulfate + Thioredoxin + H+ <=> L-Homocysteine + Sulfite + Thioredoxin disulfide + Acetate (R02026). Catalysed by cystathionine gamma-synthase: IMF26_09530.
* Nicotinamide-beta-riboside <=> Nicotinamide D-ribonucleotide. Nicotinamide D-ribonucleotide + H2O <=> Nicotinamide-beta-riboside + Orthophosphate (R02323, EC 3.1.3.5). Catalysed by 5'/3'-nucleotidase: surE.
* Deoxyuridine <=> dUMP. dUMP + H2O <=> Deoxyuridine + Orthophosphate (R02102, EC 3.1.3.5). Catalysed by 5'/3'-nucleotidase: surE.
* beta-D-Fructose 6-phosphate <=> alpha-D-Glucose 6-phosphate. alpha-D-Glucose 6-phosphate <=> beta-D-Fructose 6-phosphate (R02740, EC 5.3.1.9). Catalysed by glucose-6-phosphate isomerase, archaeal: IMF26_07795.
* 2-Deoxy-D-ribose 1-phosphate <=> 2-Deoxy-D-ribose 5-phosphate (R02749, EC 5.4.2.7). Catalysed by phosphopentomutase: IMF26_02895, IMF26_04840.
* 2-Deoxy-D-ribose 5-phosphate <=> Deoxyribose. 2-Deoxy-D-ribose 5-phosphate + ADP <=> Deoxyribose + ATP (R02750, EC 2.7.1.15). Catalysed by ribokinase: rbsK.
* 3-Oxoacyl-[acyl-carrier protein] <=> (3R)-3-Hydroxyacyl-[acyl-carrier protein]. (3R)-3-Hydroxyacyl-[acyl-carrier protein] + NADP+ <=> 3-Oxoacyl-[acyl-carrier protein] + NADPH + H+ (R02767, EC 1.1.1.100). Catalysed by 3-oxoacyl-[acyl-carrier protein] reductase: IMF26_02460.
* (3R)-3-Hydroxyacyl-[acyl-carrier protein] <=> trans-2,3-Dehydroacyl-[acyl-carrier protein]. (3R)-3-Hydroxyacyl-[acyl-carrier protein] <=> trans-2,3-Dehydroacyl-[acyl-carrier protein] + H2O (R10208, EC 4.2.1.59). Catalysed by 3-hydroxyacyl-[acyl-carrier-protein] dehydratase: fabZ.
* UDP-N-acetylmuramoyl-L-alanine <=> UDP-N-acetylmuramoyl-L-alanyl-D-glutamate. ATP + UDP-N-acetylmuramoyl-L-alanine + D-Glutamate <=> ADP + Orthophosphate + UDP-N-acetylmuramoyl-L-alanyl-D-glutamate (R02783, EC 6.3.2.9). Catalysed by UDP-N-acetylmuramoylalanine--D-glutamate ligase: murD (IMF26_03090).
* MurAc(oyl-L-Ala-D-gamma-Glu-L-Lys-D-Ala-D-Ala)-diphospho-undecaprenol <=> Undecaprenyl-diphospho-N-acetylmuramoyl-(N-acetylglucosamine)-L-alanyl-gamma-D-glutamyl-L-lysyl-D-alanyl-D-alanine. MurAc(oyl-L-Ala-D-gamma-Glu-L-Lys-D-Ala-D-Ala)-diphospho-undecaprenol + UDP-N-acetyl-alpha-D-glucosamine <=> Undecaprenyl-diphospho-N-acetylmuramoyl-(N-acetylglucosamine)-L-alanyl-gamma-D-glutamyl-L-lysyl-D-alanyl-D-alanine + UDP (R05662, EC 2.4.1.227). Catalysed by UDP-N-acetylglucosamine--N-acetylmuramyl-(pentapeptide) pyrophosphoryl-undecaprenol N-acetylglucosamine transferase: murG.
* XTP <=> Xanthosine 5'-phosphate. XTP + H2O <=> Xanthosine 5'-phosphate + Diphosphate (R02720, EC 3.6.1.66). Catalysed by XTP/dITP diphosphohydrolase: rdgB.
* 3-Mercaptolactate <=> Mercaptopyruvate. 3-Mercaptolactate + NAD+ <=> Mercaptopyruvate + NADH + H+ (R03104, EC 1.1.1.27). Catalysed by L-lactate dehydrogenase: IMF26_01560.
* O-Acetyl-L-homoserine <=> L-Cystathionine. O-Acetyl-L-homoserine + L-Cysteine <=> L-Cystathionine + Acetate (R03217, EC 2.5.1.48). Catalysed by cystathionine gamma-synthase: IMF26_09530.
* 3'-AMP <=> Adenosine. 3'-AMP + H2O <=> Adenosine + Orthophosphate (R01562, EC 3.1.3.6). Catalysed by 5'/3'-nucleotidase: surE.
* 3'-UMP <=> Uridine. 3'-UMP + H2O <=> Uridine + Orthophosphate (R01877, EC 3.1.3.6). Catalysed by 5'/3'-nucleotidase: surE.
* Carbamate <=> Carbamoyl phosphate. ATP + Carbamate <=> ADP + Carbamoyl phosphate (R01395, EC 2.7.2.2, 6.3.5.5). Catalysed by carbamate kinase: arcC; carbamoyl-phosphate synthase large subunit: carB; carbamoyl-phosphate synthase small subunit: carA.
* D-Allose 6-phosphate <=> D-Allulose 6-phosphate (R09030, EC 5.3.1.6). Catalysed by ribose 5-phosphate isomerase B: rpiB.
* Glutaminyl-tRNA <=> L-Glutamyl-tRNA(Gln). Glutaminyl-tRNA + L-Glutamate + Orthophosphate + ADP <=> L-Glutamyl-tRNA(Gln) + L-Glutamine + ATP + H2O (R03905, EC 6.3.5.7). Catalysed by aspartyl-tRNA(Asn)/glutamyl-tRNA(Gln) amidotransferase subunit A: gatA (IMF26_08135); aspartyl-tRNA(Asn)/glutamyl-tRNA(Gln) amidotransferase subunit B: gatB (IMF26_08140); aspartyl-tRNA(Asn)/glutamyl-tRNA(Gln) amidotransferase subunit C: gatC (IMF26_08130).
* 3'-CMP <=> Cytidine. 3'-CMP + H2O <=> Cytidine + Orthophosphate (R02370, EC 3.1.3.6). Catalysed by 5'/3'-nucleotidase: surE.
* 2-Hydroxyglutarate <=> 2-Hydroxyglutaryl-CoA. Acetyl-CoA + 2-Hydroxyglutarate <=> Acetate + 2-Hydroxyglutaryl-CoA (R04000, EC 2.8.3.12). Catalysed by glutaconate CoA-transferase, subunit B: IMF26_10515.
* L-Selenocysteine <=> L-Selenocystathionine. O-Phosphorylhomoserine + L-Selenocysteine <=> L-Selenocystathionine + Orthophosphate (R04944, EC 2.5.1.48). Catalysed by cystathionine gamma-synthase: IMF26_09530.
* L-Selenomethionine <=> Selenomethionyl-tRNA(Met). ATP + L-Selenomethionine + tRNA(Met) <=> AMP + Diphosphate + Selenomethionyl-tRNA(Met) (R04773, EC 6.1.1.10). Catalysed by methionyl-tRNA synthetase: metG (IMF26_06820).
* L-Selenocysteine <=> L-Selenocystathionine. O-Succinyl-L-homoserine + L-Selenocysteine <=> L-Selenocystathionine + Succinate (R04946, EC 2.5.1.48). Catalysed by cystathionine gamma-synthase: IMF26_09530.
* Guanosine 3'-phosphate <=> Guanosine. Guanosine 3'-phosphate + H2O <=> Guanosine + Orthophosphate (R02148, EC 3.1.3.6). Catalysed by 5'/3'-nucleotidase: surE.
* trans-3-Chloroallyl aldehyde <=> trans-3-Chloro-2-propene-1-ol. trans-3-Chloro-2-propene-1-ol + NAD+ <=> trans-3-Chloroallyl aldehyde + NADH + H+ (R05233, EC 1.1.1.1). Catalysed by alcohol dehydrogenase, propanol-preferring: IMF26_02670.
* cis-3-Chloroallyl aldehyde <=> cis-3-Chloro-2-propene-1-ol. cis-3-Chloro-2-propene-1-ol + NAD+ <=> cis-3-Chloroallyl aldehyde + NADH + H+ (R05234, EC 1.1.1.1). Catalysed by alcohol dehydrogenase, propanol-preferring: IMF26_02670.
* L-Allothreonine <=> Glycine. L-Allothreonine <=> Glycine + Acetaldehyde (R06171, EC 4.1.2.48). Catalysed by threonine aldolase: ltaE.
* Acyl-[acyl-carrier protein] <=> Acyl phosphate. Acyl-[acyl-carrier protein] + Orthophosphate <=> Acyl phosphate + Acyl-carrier protein (R12240, EC 2.3.1.274). Catalysed by phosphate acyltransferase: plsX (IMF26_10140).
* Acyl-[acyl-carrier protein] + Malonyl-[acyl-carrier protein] <=> 3-Oxoacyl-[acyl-carrier protein] + CO2 + Acyl-carrier protein (R02768, EC 2.3.1.179). Catalysed by 3-oxoacyl-[acyl-carrier-protein] synthase II: fabF.

Other genes on the map
* mrdA (IMF26_08080): penicillin-binding protein 2 [K05515; EC 3.4.16.4]

Modules complete in this genome
* Cysteine biosynthesis, serine => cysteine (M00021)
* Histidine biosynthesis, PRPP => histidine (M00026)
* Adenine ribonucleotide biosynthesis, IMP => ADP,ATP (M00049)
* Histidine degradation, histidine => N-formiminoglutamate => glutamate (M00045)
* Glycolysis, core module involving three-carbon compounds (M00002)
* Gluconeogenesis, oxaloacetate => fructose-6P (M00003)
* Pentose phosphate pathway, non-oxidative phase, fructose-6P => ribose-5P (M00007)
* Coenzyme A biosynthesis, pantothenate => CoA (M00120)
* Glycine cleavage system (M00621)
* Fatty acid biosynthesis, elongation (M00083)
* Pyruvate oxidation, pyruvate => acetyl-CoA (M00307)
* UDP-GlcNAc biosynthesis, prokaryotes, Fru-6P => UDP-GlcNAc (M00909)
* Thiamine salvage pathway, HMP/HET => TMP (M00899)
* UDP-MurNAc biosynthesis, Fru-6P => UDP-MurNAc (M00995)
* GDP-Man biosynthesis, Fru-6P => GDP-Man (M01000)
